Path2Models BMID000000141113: Starch and sucrose metabolism
Organism: Tetragenococcus halophilus (strain DSM 20338 / JCM 20259 / NCIMB 9735 / NBRC 12172)
25 reactions and 38 genes.
The model assigns no subsystems; reactions are grouped by the KEGG pathway of their KEGG reaction, so a group may be only a fragment of its pathway. Arrows are two-way because the pipeline did not curate directions.

1. alpha-D-Glucose 6-phosphate ketol-isomerase, EC 5.3.1.9
   beta-D-fructofuranose 6-phosphate(2-) <=> alpha-D-glucose 6-phosphate(2-)  (intracellular)
   Genes: TEH_08200 or MetaCyc_GJV6_825_MONOMER

2. alpha-D-Glucose 1-phosphate 1,6-phosphomutase, EC 5.4.2.10, 5.4.2.2, 5.4.2.5, 5.4.2.6, 5.4.2.8
   alpha-D-glucose 6-phosphate(2-) <=> alpha-D-glucose 1-phosphate(2-)  (intracellular)
   Genes: TEH_17050 or MetaCyc_GJV6_1722_MONOMER or MetaCyc_GJV6_2183_MONOMER

3. UTP:alpha-D-glucose-1-phosphate uridylyltransferase, EC 2.7.7.9
   H(+) + diphosphate(3-) + UDP-D-glucose(2-) <=> H(+) + UTP (3-) + alpha-D-glucose 1-phosphate(2-)  (intracellular)
   Genes: TEH_17210 or MetaCyc_GJV6_1738_MONOMER or MetaCyc_GJV6_2140_MONOMER

4. ATP:alpha-D-glucose-1-phosphate adenylyltransferase, EC 2.7.7.27
   H(+) + ATP + alpha-D-glucose 1-phosphate(2-) <=> diphosphate(3-) + ADP-D-glucose  (intracellular)
   Genes: TEH_15520 or TEH_15530 or MetaCyc_GJV6_1568_MONOMER or MetaCyc_GJV6_1569_MONOMER

5. ATP:alpha-D-glucose 6-phosphotransferase, EC 2.7.1.1, 2.7.1.2
   H(+) + alpha-D-glucose 6-phosphate(2-) + ADP <=> ATP + alpha-D-glucose  (intracellular)
   Genes: TEH_19870

6. sucrose alpha-glucohydrolase, EC 3.2.1.20, 3.2.1.21, 3.2.1.22, 3.2.1.26, 3.2.1.48
   sucrose + H2O <=> beta-D-fructofuranose + alpha-D-glucose  (intracellular)
   Genes: TEH_11970 or TEH_12160 or TEH_02990 or TEH_12010 or MetaCyc_GJV6_1214_MONOMER or MetaCyc_GJV6_1215_MONOMER or MetaCyc_GJV6_301_MONOMER

7. D-Glucoside glucohydrolase, EC 3.2.1.21
   H2O + D-glucoside <=> a primary alcohol + alpha-D-glucose  (intracellular)
   Genes: TEH_04980

8. maltose glucohydrolase, EC 3.2.1.20
   maltose + H2O <=> 2 alpha-D-glucose  (intracellular)
   Genes: TEH_11970 or TEH_12160

9. alpha-D-Glucose 6-phosphate phosphohydrolase, EC 3.1.3.9
   H2O + alpha-D-glucose 6-phosphate(2-) <=> phosphate + alpha-D-glucose  (intracellular)
   Genes: TEH_19870

10. ATP:D-fructose 6-phosphotransferase, EC 2.7.1.1, 2.7.1.4
   H(+) + ADP + beta-D-fructofuranose 6-phosphate(2-) <=> beta-D-fructofuranose + ATP  (intracellular)
   Genes: TEH_03000

11. Sucrose 6-phosphate fructohydrolase, EC 3.2.1.26, 3.2.1.-
   H2O + Sucrose 6-phosphate <=> beta-D-fructofuranose + alpha-D-glucose 6-phosphate(2-)  (intracellular)
   Genes: TEH_02990 or TEH_12010

12. UDP-glucose:NAD+ 6-oxidoreductase, EC 1.1.1.22
   H2O + UDP-D-glucose(2-) + 2 NAD(+) <=> 3 H(+) + 2 NADH(2-) + UDP-alpha-D-glucuronate(3-)  (intracellular)
   Genes: TEH_04030 or MetaCyc_GJV6_405_MONOMER

13. UDP-glucuronate 4-epimerase, EC 5.1.3.6
   UDP-alpha-D-galacturonate <=> UDP-alpha-D-glucuronate(3-)  (intracellular)
   Genes: TEH_04020 or MetaCyc_GJV6_404_MONOMER

14. cellobiose glucohydrolase, EC 3.2.1.21
   H2O + cellobiose <=> 2 beta-D-glucose  (intracellular)
   Genes: TEH_04980

15. 1,4-beta-D-Glucan glucohydrolase, EC 3.2.1.21
   H2O + Cellulose <=> beta-D-glucose + Cellulose  (intracellular)
   Genes: TEH_04980

16. alpha,alpha-Trehalose-6-phosphate phosphoglucohydrolase, EC 3.2.1.122, 3.2.1.93
   H2O + alpha,alpha-trehalose 6-phosphate(2-) <=> D-glucopyranose + beta-D-glucose 6-phosphate(2-)  (intracellular)
   Genes: TEH_12420 or TEH_20940

17. beta-D-Glucose 1-phosphate 1,6-phosphomutase, EC 5.4.2.6
   beta-D-glucose 1-phosphate(2-) <=> beta-D-glucose 6-phosphate(2-)  (intracellular)
   Genes: TEH_00390 or MetaCyc_GJV6_40_MONOMER

18. Maltose-6'-phosphate 6-phosphoglucohydrolase, EC 3.2.1.122
   H2O + maltose 6'-phosphate(2-) <=> D-glucopyranose + beta-D-glucose 6-phosphate(2-)  (intracellular)
   Genes: TEH_12420 or TEH_20940

19. Maltose:phosphate 1-beta-D-glucosyltransferase, EC 2.4.1.8
   maltose + phosphate <=> D-glucopyranose + beta-D-glucose 1-phosphate(2-)  (intracellular)
   Genes: TEH_01510

20. 1,4-alpha-D-Glucan:1,4-alpha-D-glucan 4-alpha-D-glycosyltransferase, EC 2.4.1.25
   maltose <=> D-glucopyranose + linear maltodextrin  (intracellular)
   Genes: TEH_11970 or TEH_12160

21. 1,4-alpha-D-Glucan:1,4-alpha-D-glucan 6-alpha-D-(1,4-alpha-D-glucano)-transferase, EC 2.4.1.18
   linear maltodextrin <=> starch  (intracellular)
   Genes: TEH_15540

22. 1,4-alpha-D-Glucan glucanohydrolase, EC 3.2.1.1
   starch <=> starch + H2O  (intracellular)
   Genes: TEH_10730

23. protein-Npi-phospho-L-histidine:sugar phosphotransferase, EC 2.7.1.69
   2 H(+) + Sucrose 6-phosphate + Protein histidine <=> sucrose + Protein N(pi)-phospho-L-histidine  (intracellular)
   Genes: TEH_12190 or TEH_24420

24. R02780, EC 2.7.1.69
   2 H(+) + alpha,alpha-trehalose 6-phosphate(2-) + Protein histidine <=> alpha,alpha-trehalose + Protein N(pi)-phospho-L-histidine  (intracellular)
   Genes: TEH_00410 or TEH_00420 or TEH_01520

25. Protein-N(pai)-phosphohistidine:sugar N(pai)-phosphotransferase, EC 2.7.1.69
   2 H(+) + maltose 6'-phosphate(2-) + Protein histidine <=> maltose + Protein N(pi)-phospho-L-histidine  (intracellular)
   Genes: TEH_00420 or TEH_01520